One subsystem of JX_bin_19_pep (JianfengLiu1/Biohydrogen_GEMs_iMeta), a genome-scale metabolic model of an organism or community that the file does not name: 63 reactions and 26 genes.
The model file names no subsystems; reactions are grouped by the subsystem or pathway that their identifiers have in BiGG, VMH, KEGG or MetaCyc, so a group may be only a fragment of its pathway.

1. 6 Phospho D gluconate transport inout via proton symport
   6-Phospho-D-gluconate [extracellular space] + H+ [extracellular space] ⇌ 6-Phospho-D-gluconate [cytosol] + H+ [cytosol]

2. N-Acetyl-D-glucosamine transport via PEP:Pyr PTS
   N-Acetyl-D-glucosamine [extracellular space] + Phosphoenolpyruvate [cytosol] → N-Acetyl-D-glucosamine 6-phosphate [cytosol] + Pyruvate [cytosol]
   Genes: JX_bin_19_GM000154

3. Adenosine transport in via proton symport
   Adenosine [extracellular space] + H+ [extracellular space] → Adenosine [cytosol] + H+ [cytosol]

4. L-alanine transport via ABC system
   L-Alanine [extracellular space] + ATP [cytosol] + H2O [cytosol] → ADP [cytosol] + L-Alanine [cytosol] + H+ [cytosol] + Phosphate [cytosol]
   Genes: JX_bin_19_GM000759 or JX_bin_19_GM000760

5. ARBT6Pt
   Arbutin 6-phosphate [extracellular space] ⇌ Arbutin 6-phosphate [cytosol]

6. Arbutin transport via PEPPyr PTS
   Arbutin [extracellular space] + Phosphoenolpyruvate [cytosol] → Arbutin 6-phosphate [cytosol] + Pyruvate [cytosol]
   Genes: JX_bin_19_GM000154

7. L-aspartate transport via ABC system, EC 3.6.3.21
   L-Aspartate [extracellular space] + ATP [cytosol] + H2O [cytosol] → ADP [cytosol] + L-Aspartate [cytosol] + H+ [cytosol] + Phosphate [cytosol]
   Genes: JX_bin_19_GM000759 or JX_bin_19_GM000760

8. Citrate transport via acetate antiport
   Acetate [extracellular space] + Citrate [cytosol] → Acetate [cytosol] + Citrate [extracellular space]

9. CMP transport inout via proton symport
   CMP [extracellular space] + H+ [extracellular space] → CMP [cytosol] + H+ [cytosol]

10. COAt
   CoA [extracellular space] ⇌ CoA [cytosol]

11. L-cysteine transport via ABC system, EC 3.6.3.21
   ATP [cytosol] + L-Cysteine [extracellular space] + H2O [cytosol] → ADP [cytosol] + L-Cysteine [cytosol] + H+ [cytosol] + Phosphate [cytosol]
   Genes: JX_bin_19_GM000045 or JX_bin_19_GM000759 or JX_bin_19_GM000760

12. Major Facilitator(MFS) TCDB:2.A.1.14.6
   Chloride [extracellular space] ⇌ Chloride [cytosol]

13. Copper transport via ABC system, EC 3.6.3.4
   ATP [cytosol] + Copper [extracellular space] + H2O [cytosol] → ADP [cytosol] + Copper [cytosol] + H+ [cytosol] + Phosphate [cytosol]
   Genes: JX_bin_19_GM001013

14. Formate transport in via proton symport
   Formate [extracellular space] + H+ [extracellular space] → Formate [cytosol] + H+ [cytosol]
   Genes: JX_bin_19_GM000244

15. D-fructose transport via PEP:Pyr PTS
   D-Fructose [extracellular space] + Phosphoenolpyruvate [cytosol] → D-Fructose 1-phosphate [cytosol] + Pyruvate [cytosol]
   Genes: JX_bin_19_GM000154

16. D-glucosamine transport via PEP:Pyr PTS
   D-Glucosamine [extracellular space] + Phosphoenolpyruvate [cytosol] → D-Glucosamine 6-phosphate [cytosol] + Pyruvate [cytosol]
   Genes: JX_bin_19_GM000154

17. D-glucose transport via PEP:Pyr PTS
   D-Glucose [extracellular space] + Phosphoenolpyruvate [cytosol] → D-Glucose 6-phosphate [cytosol] + Pyruvate [cytosol]
   Genes: JX_bin_19_GM000154

18. L-glutamine transport via ABC system, EC 3.6.3.21
   ATP [cytosol] + L-Glutamine [extracellular space] + H2O [cytosol] → ADP [cytosol] + L-Glutamine [cytosol] + H+ [cytosol] + Phosphate [cytosol]
   Genes: JX_bin_19_GM000759 or JX_bin_19_GM000760

19. Glucan transport via ATP transporter
   ATP [cytosol] + Beta-1,3/1,4-glucan (Barley, n=6, Glc beta1->3,4 Glc) [extracellular space] + H2O [cytosol] → ADP [cytosol] + Beta-1,3/1,4-glucan (Barley, n=6, Glc beta1->3,4 Glc) [cytosol] + H+ [cytosol] + Phosphate [cytosol]

20. Glucan transport via ATP transporter
   ATP [cytosol] + Beta-1,3/1,4-glucan (Barley, n=4, Glc beta1->3,4 Glc) [extracellular space] + H2O [cytosol] → ADP [cytosol] + Beta-1,3/1,4-glucan (Barley, n=4, Glc beta1->3,4 Glc) [cytosol] + H+ [cytosol] + Phosphate [cytosol]

21. L-glutamate transport via ABC system, EC 3.6.3.21
   ATP [cytosol] + L-Glutamate [extracellular space] + H2O [cytosol] → ADP [cytosol] + L-Glutamate [cytosol] + H+ [cytosol] + Phosphate [cytosol]
   Genes: JX_bin_19_GM000759 or JX_bin_19_GM000760

22. Glutathione transport
   ATP [cytosol] + Reduced glutathione [extracellular space] + H2O [cytosol] → ADP [cytosol] + Reduced glutathione [cytosol] + H+ [cytosol] + Phosphate [cytosol]
   Genes: JX_bin_19_GM000045 or JX_bin_19_GM000760

23. H2s transport (diffusion)
   Hydrogen sulfide [cytosol] ⇌ Hydrogen sulfide [extracellular space]
   Genes: none (spontaneous)

24. L-histidine transport via ABC system, EC 3.6.3.21
   ATP [cytosol] + H2O [cytosol] + L-Histidine [extracellular space] → ADP [cytosol] + H+ [cytosol] + L-Histidine [cytosol] + Phosphate [cytosol]
   Genes: JX_bin_19_GM000759 or JX_bin_19_GM000760

25. Hydroxymethl pyrimidine phosphate ABC transport
   4-Amino-5-hydroxymethyl-2-methylpyrimidine [extracellular space] + ATP [cytosol] + H2O [cytosol] → 4-Amino-5-hydroxymethyl-2-methylpyrimidine [cytosol] + ADP [cytosol] + H+ [cytosol] + Phosphate [cytosol]
   Genes: JX_bin_19_GM000754

26. L-isoleucine transport via ABC system
   ATP [cytosol] + H2O [cytosol] + L-Isoleucine [extracellular space] → ADP [cytosol] + H+ [cytosol] + L-Isoleucine [cytosol] + Phosphate [cytosol]
   Genes: JX_bin_19_GM000759 or JX_bin_19_GM000760

27. Potassium transport via uniport (facilitated diffusion)
   Potassium [extracellular space] ⇌ Potassium [cytosol]
   Genes: JX_bin_19_GM000102

28. L-leucine transport via ABC system
   ATP [cytosol] + H2O [cytosol] + L-Leucine [extracellular space] → ADP [cytosol] + H+ [cytosol] + L-Leucine [cytosol] + Phosphate [cytosol]
   Genes: JX_bin_19_GM000759 or JX_bin_19_GM000760

29. Laminoribiose transport via ABC-transporter
   ATP [cytosol] + H2O [cytosol] + Laminaribiose [extracellular space] → ADP [cytosol] + H+ [cytosol] + Laminaribiose [cytosol] + Phosphate [cytosol]

30. Maltohexaose transport via ABC system
   ATP [cytosol] + H2O [cytosol] + Maltohexaose [extracellular space] → ADP [cytosol] + H+ [cytosol] + Maltohexaose [cytosol] + Phosphate [cytosol]
   Genes: JX_bin_19_GM000678

31. Maltotriose transport via ABC system, EC 3.6.3
   ATP [cytosol] + H2O [cytosol] + Maltotriose [extracellular space] → ADP [cytosol] + H+ [cytosol] + Maltotriose [cytosol] + Phosphate [cytosol]
   Genes: JX_bin_19_GM000678

32. Maltose transport via ABC system, EC 3.6.3.19
   ATP [cytosol] + H2O [cytosol] + Maltose [extracellular space] → ADP [cytosol] + H+ [cytosol] + Maltose [cytosol] + Phosphate [cytosol]
   Genes: JX_bin_19_GM000678 or (JX_bin_19_GM001158 and JX_bin_19_GM001159 and JX_bin_19_GM001160)

33. D-mannose transport via PEP:Pyr PTS
   D-Mannose [extracellular space] + Phosphoenolpyruvate [cytosol] → D-Mannose 6-phosphate [cytosol] + Pyruvate [cytosol]
   Genes: JX_bin_19_GM000154

34. Melibiose transport (transport mechanism unknown - evidence from biolog data)
   Melibiose [extracellular space] ⇌ Melibiose [cytosol]

35. L-methionine transport via ABC system
   ATP [cytosol] + H2O [cytosol] + L-Methionine [extracellular space] → ADP [cytosol] + H+ [cytosol] + L-Methionine [cytosol] + Phosphate [cytosol]
   Genes: JX_bin_19_GM000676 or JX_bin_19_GM000759 or JX_bin_19_GM000760

36. Magnesium transport in/out via permease (no H+)
   Magnesium [cytosol] ⇌ Magnesium [extracellular space]
   Genes: JX_bin_19_GM000184 or JX_bin_19_GM000305

37. D-Mannitol 1-phosphate transport (transport mechanism unknown - evidence from biolog data)
   D-Mannitol 1-phosphate [extracellular space] ⇌ D-Mannitol 1-phosphate [cytosol]

38. Mannitol transport via PEP:Pyr PTS
   D-Mannitol [extracellular space] + Phosphoenolpyruvate [cytosol] → D-Mannitol 1-phosphate [cytosol] + Pyruvate [cytosol]
   Genes: JX_bin_19_GM000154

39. Manganese transport via ABC system, EC 3.6.3.35
   ATP [cytosol] + H2O [cytosol] + Manganese [extracellular space] → ADP [cytosol] + H+ [cytosol] + Manganese [cytosol] + Phosphate [cytosol]
   Genes: JX_bin_19_GM000994 or JX_bin_19_GM001134

40. Mn2t
   2 H+ [cytosol] + Manganese [extracellular space] ⇌ 2 H+ [extracellular space] + Manganese [cytosol]

41. Sodium proton antiporter (H:NA is 2)
   2 H+ [extracellular space] + Sodium [cytosol] → 2 H+ [cytosol] + Sodium [extracellular space]
   Genes: JX_bin_19_GM000291

42. Phosphate transport via ABC system, EC 3.6.3.27
   ATP [cytosol] + H2O [cytosol] + Phosphate [extracellular space] → ADP [cytosol] + H+ [cytosol] + 2 Phosphate [cytosol]
   Genes: JX_bin_19_GM000095 or JX_bin_19_GM000097

43. Propanoyl phosphate transport (transport mechanism unknown - evidence from biolog data)
   Propanoyl phosphate [extracellular space] ⇌ Propanoyl phosphate [cytosol]

44. L-proline transport via ABC system
   ATP [cytosol] + H2O [cytosol] + L-Proline [extracellular space] → ADP [cytosol] + H+ [cytosol] + Phosphate [cytosol] + L-Proline [cytosol]
   Genes: JX_bin_19_GM000759 or JX_bin_19_GM000760 or JX_bin_19_GM001065

45. Sulfate transport in via proton symport
   H+ [extracellular space] + Sulfate [extracellular space] → H+ [cytosol] + Sulfate [cytosol]
   Genes: JX_bin_19_GM000804

46. Thiamine transport via ABC system
   ATP [cytosol] + H2O [cytosol] + Thiamin [extracellular space] → ADP [cytosol] + H+ [cytosol] + Phosphate [cytosol] + Thiamin [cytosol]
   Genes: JX_bin_19_GM000754

47. Alpha,alpha'-Trehalose 6-phosphate transport (transport mechanism unknown - evidence from biolog data)
   Alpha,alpha'-Trehalose 6-phosphate [extracellular space] ⇌ Alpha,alpha'-Trehalose 6-phosphate [cytosol]

48. Trehalose transport via PEP:Pyr PTS, EC 2.7.1.69
   Phosphoenolpyruvate [cytosol] + Trehalose [extracellular space] → Pyruvate [cytosol] + Alpha,alpha'-Trehalose 6-phosphate [cytosol]
   Genes: JX_bin_19_GM000154

49. L-valine transport via ABC system
   ATP [cytosol] + H2O [cytosol] + L-Valine [extracellular space] → ADP [cytosol] + H+ [cytosol] + Phosphate [cytosol] + L-Valine [cytosol]
   Genes: JX_bin_19_GM000759 or JX_bin_19_GM000760

50. Xylotriose ABC transport
   ATP [cytosol] + H2O [cytosol] + Xylotriose [extracellular space] → ADP [cytosol] + H+ [cytosol] + Phosphate [cytosol] + Xylotriose [cytosol]

51. Xylobiose ABC transport
   ATP [cytosol] + H2O [cytosol] + Xylobiose [extracellular space] → ADP [cytosol] + H+ [cytosol] + Phosphate [cytosol] + Xylobiose [cytosol]

52. Facilitated diffusion
   Folate [extracellular space] → Folate [cytosol]

53. ADD_xyl
   Diphosphate [extracellular space] + H+ [extracellular space] → Diphosphate [cytosol] + H+ [cytosol]

54. FEexchange
   Iron (Fe3+) [extracellular space] ⇌ Iron (Fe3+) [cytosol]

55. PIexchange
   Phosphate [extracellular space] ⇌ Phosphate [cytosol]

56. Acetoin transport via ABC system
   R Acetoin [extracellular space] + ATP [cytosol] + H2O [cytosol] → R Acetoin [cytosol] + ADP [cytosol] + H+ [cytosol] + Phosphate [cytosol]
   Genes: JX_bin_19_GM000195 or JX_bin_19_GM000620

57. Acetoin efflux  via ABC system
   R Acetoin [cytosol] + ATP [cytosol] + H2O [cytosol] → R Acetoin [extracellular space] + ADP [cytosol] + H+ [cytosol] + Phosphate [cytosol]
   Genes: JX_bin_19_GM000195

58. Cobalt (Co+2) transport via diffusion (extracellular to cytoplasm)
   Co2+ [cytosol] ⇌ Co2+ [extracellular space]
   Genes: JX_bin_19_GM000305

59. Cobalt transport via ABC system
   ATP [cytosol] + Co2+ [extracellular space] + H2O [cytosol] → ADP [cytosol] + Co2+ [cytosol] + H+ [cytosol] + Phosphate [cytosol]
   Genes: JX_bin_19_GM000754 or (JX_bin_19_GM001080 and JX_bin_19_GM001081)

60. D-methionine transport via ABC system
   ATP [cytosol] + H2O [cytosol] + D-Methionine [extracellular space] → ADP [cytosol] + H+ [cytosol] + D-Methionine [cytosol] + Phosphate [cytosol]
   Genes: JX_bin_19_GM000676

61. Methionine antiporter
   H+ [extracellular space] + D-Methionine [cytosol] → H+ [cytosol] + D-Methionine [extracellular space]

62. Zinc transport out via antiport
   H+ [extracellular space] + Potassium [extracellular space] + Zinc [cytosol] → H+ [cytosol] + Potassium [cytosol] + Zinc [extracellular space]

63. Zinc transport via ABC system, EC 3.6.3.5
   ATP [cytosol] + H2O [cytosol] + Zinc [extracellular space] → ADP [cytosol] + H+ [cytosol] + Phosphate [cytosol] + Zinc [cytosol]
   Genes: JX_bin_19_GM000994

Subsystem: Transport